Amino sugar and nucleotide sugar metabolism in Gardnerella vaginalis
Subsystem of 2702.157 (emmamglass/bacterialvaginosis_interactions), a genome-scale metabolic model of Gardnerella vaginalis. It holds 8 reactions and 6 genes.
The model file names no subsystems; reactions are grouped by the subsystem or pathway that their identifiers have in BiGG, VMH, KEGG or MetaCyc, so a group may be only a fragment of its pathway.
Identifiers like gva:HMPREF0424_1148 are KEGG genes, often of other species, which seem to stand in for this genome's matching genes.

1. Phosphoglucosamine Mutase, EC 5.4.2.10
   D-Glucosamine phosphate ⇌ D-Glucosamine1-phosphate  (cytosol)
   Genes: gva:HMPREF0424_1148

2. Glucosamine-1-Phosphate N-Acetyltransferase, EC 2.3.1.157
   Acetyl-CoA + D-Glucosamine1-phosphate → CoA + H+ + N-Acetyl-D-glucosamine1-phosphate  (cytosol)
   Genes: gva:HMPREF0424_1013

3. Udp-N-Acetylglucosamine Diphosphorylase, EC 2.7.7.23
   N-Acetyl-D-glucosamine1-phosphate + UTP ⇌ PPi + UDP-N-acetylglucosamine  (cytosol)
   Genes: gva:HMPREF0424_1013

4. Phosphoenolpyruvate:Udp-N-Acetyl-D-Glucosamine 1-Carboxyvinyl-Transferase, EC 2.5.1.7
   UDP-N-acetylglucosamine + Phosphoenolpyruvate → UDP-N-acetylglucosamine enolpyruvate + Phosphate  (cytosol)
   Genes: gva:HMPREF0424_0206

5. UDP-N-acetylmuramate:NADP+ oxidoreductase, EC 1.1.1.158, 1.3.1.98
   UDP-MurNAc + NADP ⇌ UDP-N-acetylglucosamine enolpyruvate + NADPH + H+  (cytosol)
   Genes: gva:HMPREF0424_0240

6. UDP-N-acetylmuramate:NADP+ oxidoreductase, EC 1.1.1.158, 1.3.1.98
   UDP-MurNAc + NAD ⇌ NADH + H+ + UDP-N-acetylglucosamine enolpyruvate  (cytosol)
   Genes: gva:HMPREF0424_0240

7. UDP-N-acetyl-D-glucosamine 2-epimerase, EC 5.1.3.14
   UDP-N-acetylglucosamine ⇌ UDP-N-acetyl-D-mannosamine  (cytosol)

8. chitobiose N-acetylglucosaminohydrolase, EC 3.2.1.52
   Chitobiose + H2O ⇌ 2 N-Acetyl-beta-D-glucosamine  (cytosol)
   Genes: rim:ROI_35740 or vig:BKP57_05100

Genes: gva:HMPREF0424_1148, rim:ROI_35740, vig:BKP57_05100, gva:HMPREF0424_0240, gva:HMPREF0424_0206, gva:HMPREF0424_1013